Pathway: Biosynthesis of cofactors - Gardnerella swidsinskii
KEGG pathway gsw01240
Organism: Gardnerella swidsinskii (Prokaryotes > Bacteria > Actinomycetota > Gardnerella)
Projected from a reference pathway through KEGG orthologs, so not all of it need apply to this organism.
Class: Pathway map

[De novo pyrimidine biosynthesis, glutamine (+ PRPP) => UMP (module M00051, partly present)]
(1) L-Glutamine => Carbamoyl phosphate. 2 ATP + L-Glutamine + HCO3- + H2O <=> 2 ADP + Orthophosphate + L-Glutamate + Carbamoyl phosphate (R00575, EC 6.3.5.5). Catalysed by carbamoyl-phosphate synthase large subunit: carB (K9E37_01195); carbamoyl-phosphate synthase small subunit: carA (K9E37_01200).
(2) Carbamoyl phosphate => N-Carbamoyl-L-aspartate. Carbamoyl phosphate + L-Aspartate <=> Orthophosphate + N-Carbamoyl-L-aspartate (R01397, EC 2.1.3.2). Catalysed by aspartate carbamoyltransferase catalytic subunit: pyrB (K9E37_01245).
(3) N-Carbamoyl-L-aspartate => (S)-Dihydroorotate. (S)-Dihydroorotate + H2O <=> N-Carbamoyl-L-aspartate (R01993, EC 3.5.2.3). Catalysed by dihydroorotase: K9E37_01240.
(4) (S)-Dihydroorotate => Orotate. (S)-Dihydroorotate + Quinone <=> Orotate + Hydroquinone (R01868, EC 1.3.5.2). Catalysed by dihydroorotate dehydrogenase: K9E37_04665. Alternatively: (S)-Dihydroorotate + NAD+ <=> Orotate + H+ + NADH (R01869, EC 1.3.1.14). Catalysed by dihydroorotate dehydrogenase electron transfer subunit: K9E37_01230; dihydroorotate dehydrogenase (NAD+) catalytic subunit: K9E37_01225.
(5) Orotate + 5-Phospho-alpha-D-ribose 1-diphosphate => Orotidine 5'-phosphate. Orotidine 5'-phosphate + Diphosphate <=> Orotate + 5-Phospho-alpha-D-ribose 1-diphosphate (R01870, EC 2.4.2.10). Catalysed by orotate phosphoribosyltransferase: pyrE (K9E37_01220).
(6) Orotidine 5'-phosphate => UMP. Orotidine 5'-phosphate <=> UMP + CO2 (R00965, EC 4.1.1.23). Catalysed by orotidine-5'-phosphate decarboxylase: pyrF (K9E37_01190), pyrF (K9E37_01235).

[Thiamine biosynthesis, prokaryotes, AIR (+ DXP/glycine) => TMP/TPP (module M00895, partly present)]
(1) Sulfur-carrier protein => Adenylyl-[sulfur-carrier protein]. Sulfur-carrier protein + ATP <=> Adenylyl-[sulfur-carrier protein] + Diphosphate (R07459, EC 2.7.7.73). Catalysed by sulfur carrier protein ThiS adenylyltransferase: thiF (K9E37_00550).
(2) Adenylyl-[sulfur-carrier protein] => Thiocarboxy-[sulfur-carrier protein]. Reaction R07461. No gene is listed for this step.
(3) New starting compound: Glycine => Iminoglycine. Glycine + Oxygen <=> Iminoglycine + Hydrogen peroxide (R07463, EC 1.4.3.19). Catalysed by glycine oxidase: thiO (K9E37_02840).
(4) 1-Deoxy-D-xylulose 5-phosphate + Iminoglycine + Thiocarboxy-[sulfur-carrier protein] => 2-[(2R,5Z)-2-Carboxy-4-methylthiazol-5(2H)-ylidene]ethyl phosphate. 1-Deoxy-D-xylulose 5-phosphate + Iminoglycine + Thiocarboxy-[sulfur-carrier protein] <=> 2-[(2R,5Z)-2-Carboxy-4-methylthiazol-5(2H)-ylidene]ethyl phosphate + Sulfur-carrier protein + 2 H2O (R10247, EC 2.8.1.10). Catalysed by thiazole synthase: K9E37_00555, K9E37_02830.
(5) 2-[(2R,5Z)-2-Carboxy-4-methylthiazol-5(2H)-ylidene]ethyl phosphate => 2-(2-Carboxy-4-methylthiazol-5-yl)ethyl phosphate. Reaction R09977. No gene is listed for this step.
(6) New starting compound: Aminoimidazole ribotide => 4-Amino-2-methyl-5-(phosphooxymethyl)pyrimidine. Aminoimidazole ribotide + S-Adenosyl-L-methionine <=> 4-Amino-2-methyl-5-(phosphooxymethyl)pyrimidine + 5'-Deoxyadenosine + L-Methionine + Formate + CO (R03472, EC 4.1.99.17). Catalysed by phosphomethylpyrimidine synthase: thiC (K9E37_01075).
(7) 4-Amino-2-methyl-5-(phosphooxymethyl)pyrimidine => 4-Amino-5-hydroxymethyl-2-methylpyrimidine diphosphate. ATP + 4-Amino-2-methyl-5-(phosphooxymethyl)pyrimidine <=> ADP + 4-Amino-5-hydroxymethyl-2-methylpyrimidine diphosphate (R04509, EC 2.7.4.7). Catalysed by hydroxymethylpyrimidine/phosphomethylpyrimidine kinase: thiD (K9E37_02210).
(8) 4-Amino-5-hydroxymethyl-2-methylpyrimidine diphosphate + 2-(2-Carboxy-4-methylthiazol-5-yl)ethyl phosphate => Thiamin monophosphate. Reaction R10712. No gene is listed for this step.
(9) Thiamin monophosphate => Thiamin diphosphate. Reaction R00617. No gene is listed for this step.

[Adenine ribonucleotide biosynthesis, IMP => ADP,ATP (module M00049, partly present)]
(1) IMP => N6-(1,2-Dicarboxyethyl)-AMP. GTP + IMP + L-Aspartate <=> GDP + Orthophosphate + N6-(1,2-Dicarboxyethyl)-AMP (R01135, EC 6.3.4.4). Catalysed by adenylosuccinate synthase: K9E37_03675.
(2) N6-(1,2-Dicarboxyethyl)-AMP => AMP. N6-(1,2-Dicarboxyethyl)-AMP <=> Fumarate + AMP (R01083, EC 4.3.2.2). Catalysed by adenylosuccinate lyase: purB (K9E37_00250).
(3) AMP => ADP. ATP + AMP <=> 2 ADP (R00127, EC 2.7.4.3). Catalysed by adenylate kinase: K9E37_04505.
(4) ADP => ATP. Reaction R00331. No gene is listed for this step.

[Pyrimidine ribonucleotide biosynthesis, UMP => UDP/UTP,CDP/CTP (module M00052, partly present)]
(1) UMP <=> UDP. ATP + UMP <=> ADP + UDP (R00158, EC 2.7.4.22). Catalysed by uridylate kinase: pyrH (K9E37_00700).
(2) UDP <=> UTP. Reaction R00156. No gene is listed for this step.
(3) UTP => CTP. ATP + UTP + Ammonia <=> ADP + Orthophosphate + CTP (R00571, EC 6.3.4.2). Catalysed by CTP synthase: K9E37_05010. Alternatively: ATP + UTP + L-Glutamine + H2O <=> ADP + Orthophosphate + CTP + L-Glutamate (R00573, EC 6.3.4.2). Catalysed by CTP synthase: K9E37_05010.
(4) CTP <=> CDP. Reaction R00570. No gene is listed for this step.

[C1-unit interconversion, prokaryotes (module M00140, partly present)]
(1) Tetrahydrofolate => 5,10-Methylenetetrahydrofolate. Reaction R00945. No gene is listed for this step.
(2) 5,10-Methylenetetrahydrofolate <=> 5,10-Methenyltetrahydrofolate. 5,10-Methylenetetrahydrofolate + NADP+ <=> 5,10-Methenyltetrahydrofolate + NADPH (R01220, EC 1.5.1.5). Catalysed by methylenetetrahydrofolate dehydrogenase (NADP+) / methenyltetrahydrofolate cyclohydrolase: K9E37_06120.
(3) 5,10-Methenyltetrahydrofolate <=> 10-Formyltetrahydrofolate. 5,10-Methenyltetrahydrofolate + H2O <=> 10-Formyltetrahydrofolate + H+ (R01655, EC 3.5.4.9). Catalysed by methylenetetrahydrofolate dehydrogenase (NADP+) / methenyltetrahydrofolate cyclohydrolase: K9E37_06120.
(4) 10-Formyltetrahydrofolate => Tetrahydrofolate. Tetrahydrofolate + Formate + ATP <=> ADP + Orthophosphate + 10-Formyltetrahydrofolate (R00943, EC 6.3.4.3). Catalysed by formate--tetrahydrofolate ligase: K9E37_02720.

[Coenzyme A biosynthesis, pantothenate => CoA (module M00120, partly present)]
(1) Pantothenate => D-4'-Phosphopantothenate. ATP + Pantothenate <=> ADP + D-4'-Phosphopantothenate (R03018, EC 2.7.1.33). Catalysed by type III pantothenate kinase: K9E37_01670.
(2) D-4'-Phosphopantothenate => (R)-4'-Phosphopantothenoyl-L-cysteine. Reaction R04230 or R04231. No gene is listed for this step.
(3) (R)-4'-Phosphopantothenoyl-L-cysteine => Pantetheine 4'-phosphate. Reaction R03269. No gene is listed for this step.
(4) Pantetheine 4'-phosphate => Dephospho-CoA. ATP + Pantetheine 4'-phosphate <=> Diphosphate + Dephospho-CoA (R03035, EC 2.7.7.3). Catalysed by pantetheine-phosphate adenylyltransferase: coaD (K9E37_04790).
(5) Dephospho-CoA => CoA. ATP + Dephospho-CoA <=> ADP + CoA (R00130, EC 2.7.1.24). Catalysed by dephospho-CoA kinase: coaE (K9E37_06145).

[Further reactions]
  L-Glutamate => L-Glutamyl-tRNA(Glu). tRNA(Glu) + L-Glutamate + ATP <=> L-Glutamyl-tRNA(Glu) + Diphosphate + AMP (R05578, EC 6.1.1.17). Catalysed by glutamyl-tRNA synthetase: gltX (K9E37_04130).
  Riboflavin => FMN. ATP + Riboflavin <=> ADP + FMN (R00549, EC 2.7.1.26). Catalysed by riboflavin kinase / FMN adenylyltransferase: K9E37_04580.
  FMN => FAD. ATP + FMN <=> Diphosphate + FAD (R00161, EC 2.7.7.2). Catalysed by riboflavin kinase / FMN adenylyltransferase: K9E37_04580.
  1,4-Dihydroxy-2-naphthoate + all-trans-Polyprenyl diphosphate => Demethylmenaquinol. all-trans-Polyprenyl diphosphate + 1,4-Dihydroxy-2-naphthoate <=> Demethylmenaquinol + Diphosphate + CO2 (R10757, EC 2.5.1.74). Catalysed by 1,4-dihydroxy-2-naphthoate polyprenyltransferase: menA (K9E37_06195).
  Nicotinate D-ribonucleotide => Deamino-NAD+. ATP + Nicotinate D-ribonucleotide <=> Diphosphate + Deamino-NAD+ (R03005, EC 2.7.7.18). Catalysed by nicotinate-nucleotide adenylyltransferase: nadD (K9E37_01430).
  Deamino-NAD+ => NAD+. ATP + Deamino-NAD+ + L-Glutamine + H2O <=> AMP + Diphosphate + NAD+ + L-Glutamate (R00257, EC 6.3.5.1). Catalysed by NAD+ synthase (glutamine-hydrolysing): K9E37_01055.
  6-(Hydroxymethyl)-7,8-dihydropterin => Dihydropteroate. 6-(Hydroxymethyl)-7,8-dihydropterin + 4-Aminobenzoate <=> Dihydropteroate + H2O (R03066, EC 2.5.1.15). Catalysed by dihydropteroate synthase: folP (K9E37_00045).
  6-Hydroxymethyl-7,8-dihydropterin diphosphate => Dihydropteroate. 6-Hydroxymethyl-7,8-dihydropterin diphosphate + 4-Aminobenzoate <=> Diphosphate + Dihydropteroate (R03067, EC 2.5.1.15). Catalysed by dihydropteroate synthase: folP.
  Dihydropteroate => Dihydrofolate. ATP + Dihydropteroate + L-Glutamate <=> ADP + Orthophosphate + Dihydrofolate (R02237, EC 6.3.2.12, 6.3.2.17). Catalysed by dihydrofolate synthase / folylpolyglutamate synthase: K9E37_05435.
  Dihydrofolate <=> Tetrahydrofolate. Tetrahydrofolate + NAD+ <=> Dihydrofolate + NADH + H+ (R00936, EC 1.5.1.3). Catalysed by dihydrofolate reductase: K9E37_05120.
  Dihydrofolate <=> Tetrahydrofolate. Tetrahydrofolate + NADP+ <=> Dihydrofolate + NADPH + H+ (R00939, EC 1.5.1.3). Catalysed by dihydrofolate reductase: K9E37_05120.
  D-Glucose 1-phosphate => UDP-glucose. UTP + D-Glucose 1-phosphate <=> Diphosphate + UDP-glucose (R00289, EC 2.7.7.9). Catalysed by UTP--glucose-1-phosphate uridylyltransferase: K9E37_00615.
  2-Dehydropantoate => (R)-Pantoate. (R)-Pantoate + NADP+ <=> 2-Dehydropantoate + NADPH + H+ (R02472, EC 1.1.1.169). Catalysed by 2-dehydropantoate 2-reductase: K9E37_03050.
  Thiamine => Thiamin diphosphate. ATP + Thiamine <=> AMP + Thiamin diphosphate (R00619, EC 2.7.6.2). Catalysed by thiamine pyrophosphokinase: K9E37_05475.
  L-Valine <=> 3-Methyl-2-oxobutanoic acid. L-Valine + 2-Oxoglutarate <=> 3-Methyl-2-oxobutanoic acid + L-Glutamate (R01214, EC 2.6.1.42). Catalysed by branched-chain amino acid aminotransferase: K9E37_00945.
  D-Ribose 5-phosphate + D-Glyceraldehyde 3-phosphate + L-Glutamine => Pyridoxal phosphate. D-Ribose 5-phosphate + D-Glyceraldehyde 3-phosphate + L-Glutamine <=> Pyridoxal phosphate + L-Glutamate + 3 H2O + Orthophosphate (R10089, EC 4.3.3.6). Catalysed by pyridoxal 5'-phosphate synthase pdxS subunit: pdxS (K9E37_01645); pyridoxal 5'-phosphate synthase pdxT subunit: pdxT (K9E37_01650).
  NAD+ => NADP+. ATP + NAD+ <=> ADP + NADP+ (R00104, EC 2.7.1.23). Catalysed by NAD+ kinase: K9E37_00120.
  Dihydrofolate <=> Folate. Dihydrofolate + NAD+ <=> Folate + NADH + H+ (R02235, EC 1.5.1.3). Catalysed by dihydrofolate reductase: K9E37_05120.
  Folate => Tetrahydrofolate. Tetrahydrofolate + 2 NAD+ <=> Folate + 2 NADH + 2 H+ (R00937, EC 1.5.1.3). Catalysed by dihydrofolate reductase: K9E37_05120.
  Tetrahydrofolate <=> THF-L-glutamate. ATP + Tetrahydrofolate + L-Glutamate <=> ADP + Orthophosphate + THF-L-glutamate (R00942, EC 6.3.2.17). Catalysed by dihydrofolate synthase / folylpolyglutamate synthase: K9E37_05435.
  Folate => Tetrahydrofolate. Tetrahydrofolate + 2 NADP+ <=> Folate + 2 NADPH + 2 H+ (R00940, EC 1.5.1.3). Catalysed by dihydrofolate reductase: K9E37_05120.
  Dihydrofolate <=> Folate. Dihydrofolate + NADP+ <=> Folate + NADPH + H+ (R02236, EC 1.5.1.3). Catalysed by dihydrofolate reductase: K9E37_05120.
  4-Amino-5-hydroxymethyl-2-methylpyrimidine => 4-Amino-2-methyl-5-(phosphooxymethyl)pyrimidine. ATP + 4-Amino-5-hydroxymethyl-2-methylpyrimidine <=> ADP + 4-Amino-2-methyl-5-(phosphooxymethyl)pyrimidine (R03471, EC 2.7.1.49). Catalysed by hydroxymethylpyrimidine/phosphomethylpyrimidine kinase: thiD.
  L-Methionine => S-Adenosyl-L-methionine. Orthophosphate + Diphosphate + S-Adenosyl-L-methionine <=> ATP + L-Methionine + H2O (R00177, EC 2.5.1.6). Catalysed by S-adenosylmethionine synthetase: metK (K9E37_01175).
  Nicotinate => Nicotinate D-ribonucleotide. Nicotinate D-ribonucleotide + Diphosphate + ADP + Orthophosphate <=> Nicotinate + 5-Phospho-alpha-D-ribose 1-diphosphate + ATP + H2O + H+ (R01724, EC 6.3.4.21). Catalysed by nicotinate phosphoribosyltransferase: K9E37_04780.
  7,8-Dihydrobiopterin => Tetrahydrobiopterin. Tetrahydrobiopterin + NADP+ <=> 7,8-Dihydrobiopterin + NADPH + H+ (R11765, EC 1.5.1.3). Catalysed by dihydrofolate reductase: K9E37_05120.
  THF-polyglutamate <=> THF-polyglutamate. ATP + THF-polyglutamate(n) + L-Glutamate <=> ADP + Orthophosphate + THF-polyglutamate(n+1) (R04241, EC 6.3.2.17). Catalysed by dihydrofolate synthase / folylpolyglutamate synthase: K9E37_05435.

[Other genes on the map]
  folK (K9E37_00040): 2-amino-4-hydroxy-6-hydroxymethyldihydropteridine diphosphokinase [K00950; EC 2.7.6.3]

[Modules complete in this genome]
  Pyridoxal phosphate biosynthesis, R5P + glyceraldehyde-3P + glutamine => pyridoxal-P (M00916)
